Biosynthesis of secondary metabolites - Fructilactobacillus hinvesii
KEGG pathway fhin01110
Organism: Fructilactobacillus hinvesii (Prokaryotes > Bacteria > Bacilli > Fructilactobacillus)
Genes are placed on KEGG's reference pathway by orthology. The organism may not use every step.
Class: Pathway map

## Tryptophan biosynthesis, chorismate => tryptophan (module M00023, complete in this genome)
Step 1: Chorismate <=> Anthranilate. Chorismate + Ammonia <=> Anthranilate + Pyruvate + H2O (R00985, EC 4.1.3.27). Catalysed by anthranilate synthase component I: M3M39_03300; anthranilate synthase component II: M3M39_03295. Alternatively: Chorismate + L-Glutamine <=> Anthranilate + Pyruvate + L-Glutamate (R00986, EC 4.1.3.27). Catalysed by anthranilate synthase component I: M3M39_03300; anthranilate synthase component II: M3M39_03295.
Step 2: Anthranilate <=> N-(5-Phospho-D-ribosyl)anthranilate. N-(5-Phospho-D-ribosyl)anthranilate + Diphosphate <=> Anthranilate + 5-Phospho-alpha-D-ribose 1-diphosphate (R01073, EC 2.4.2.18). Catalysed by anthranilate phosphoribosyltransferase: trpD (M3M39_03305).
Step 3: N-(5-Phospho-D-ribosyl)anthranilate <=> 1-(2-Carboxyphenylamino)-1-deoxy-D-ribulose 5-phosphate (R03509, EC 5.3.1.24). Catalysed by phosphoribosylanthranilate isomerase: M3M39_03315.
Step 4: 1-(2-Carboxyphenylamino)-1-deoxy-D-ribulose 5-phosphate <=> Indoleglycerol phosphate. 1-(2-Carboxyphenylamino)-1-deoxy-D-ribulose 5-phosphate <=> Indoleglycerol phosphate + CO2 + H2O (R03508, EC 4.1.1.48). Catalysed by indole-3-glycerol phosphate synthase: trpC (M3M39_03310).
Step 5: Indoleglycerol phosphate <=> L-Tryptophan. L-Serine + Indoleglycerol phosphate <=> L-Tryptophan + D-Glyceraldehyde 3-phosphate + H2O (R02722, EC 4.2.1.20). Catalysed by tryptophan synthase alpha chain: trpA (M3M39_03325); tryptophan synthase beta chain: trpB (M3M39_03320).

## Threonine biosynthesis, aspartate => homoserine => threonine (module M00018, complete in this genome)
Step 1: L-Aspartate <=> 4-Phospho-L-aspartate. ATP + L-Aspartate <=> ADP + 4-Phospho-L-aspartate (R00480, EC 2.7.2.4). Catalysed by aspartate kinase: M3M39_01010.
Step 2: 4-Phospho-L-aspartate <=> L-Aspartate 4-semialdehyde. L-Aspartate 4-semialdehyde + Orthophosphate + NADP+ <=> 4-Phospho-L-aspartate + NADPH + H+ (R02291, EC 1.2.1.11). Catalysed by aspartate-semialdehyde dehydrogenase: M3M39_00980.
Step 3: L-Aspartate 4-semialdehyde <=> L-Homoserine. L-Homoserine + NAD+ <=> L-Aspartate 4-semialdehyde + NADH + H+ (R01773, EC 1.1.1.3). Catalysed by homoserine dehydrogenase: M3M39_03165. Alternatively: L-Homoserine + NADP+ <=> L-Aspartate 4-semialdehyde + NADPH + H+ (R01775, EC 1.1.1.3). Catalysed by homoserine dehydrogenase: M3M39_03165.
Step 4: L-Homoserine <=> O-Phospho-L-homoserine. ATP + L-Homoserine <=> ADP + O-Phospho-L-homoserine (R01771, EC 2.7.1.39). Catalysed by homoserine kinase: thrB (M3M39_03175).
Step 5: O-Phospho-L-homoserine <=> L-Threonine. O-Phospho-L-homoserine + H2O <=> L-Threonine + Orthophosphate (R01466, EC 4.2.3.1). Catalysed by threonine synthase: thrC (M3M39_03170).

## Leucine biosynthesis, 2-oxoisovalerate => 2-oxoisocaproate (module M00432, complete in this genome)
Step 1: 3-Methyl-2-oxobutanoic acid + Acetyl-CoA <=> alpha-Isopropylmalate. alpha-Isopropylmalate + CoA <=> Acetyl-CoA + 3-Methyl-2-oxobutanoic acid + H2O (R01213, EC 2.3.3.13). Catalysed by 2-isopropylmalate synthase: M3M39_03330.
Step 2: alpha-Isopropylmalate <=> (2R,3S)-3-Isopropylmalate. alpha-Isopropylmalate <=> 2-Isopropylmaleate + H2O (R03968, EC 4.2.1.33). Catalysed by 3-isopropylmalate/(R)-2-methylmalate dehydratase large subunit: leuC (M3M39_03340); 3-isopropylmalate/(R)-2-methylmalate dehydratase small subunit: leuD (M3M39_03350). Then: (2R,3S)-3-Isopropylmalate <=> 2-Isopropylmaleate + H2O (R04001, EC 4.2.1.33). Catalysed by 3-isopropylmalate/(R)-2-methylmalate dehydratase large subunit: leuC; 3-isopropylmalate/(R)-2-methylmalate dehydratase small subunit: leuD.
Step 3: (2R,3S)-3-Isopropylmalate => 4-Methyl-2-oxopentanoate. (2R,3S)-3-Isopropylmalate + NAD+ <=> (2S)-2-Isopropyl-3-oxosuccinate + NADH + H+ (R04426, EC 1.1.1.85). Catalysed by 3-isopropylmalate dehydrogenase: leuB (M3M39_03335). Then: 4-Methyl-2-oxopentanoate + CO2 <=> (2S)-2-Isopropyl-3-oxosuccinate (R01652). Non-enzymatic.

## C10-C20 isoprenoid biosynthesis, bacteria (module M00364, complete in this genome)
Step 1: Dimethylallyl diphosphate + Isopentenyl diphosphate <=> Geranyl diphosphate. Dimethylallyl diphosphate + Isopentenyl diphosphate <=> Diphosphate + Geranyl diphosphate (R01658, EC 2.5.1.1). Catalysed by geranylgeranyl diphosphate synthase, type II: M3M39_05390.
Step 2: Geranyl diphosphate + Isopentenyl diphosphate <=> trans,trans-Farnesyl diphosphate. Geranyl diphosphate + Isopentenyl diphosphate <=> Diphosphate + trans,trans-Farnesyl diphosphate (R02003, EC 2.5.1.10). Catalysed by geranylgeranyl diphosphate synthase, type II: M3M39_05390.
Step 3: trans,trans-Farnesyl diphosphate + Isopentenyl diphosphate <=> Geranylgeranyl diphosphate. trans,trans-Farnesyl diphosphate + Isopentenyl diphosphate <=> Diphosphate + Geranylgeranyl diphosphate (R02061, EC 2.5.1.29). Catalysed by geranylgeranyl diphosphate synthase, type II: M3M39_05390.

## Riboflavin biosynthesis, plants and bacteria, GTP => riboflavin/FMN/FAD (module M00125, partly present)
Step 1: GTP <=> 2,5-Diamino-6-(5-phospho-D-ribosylamino)pyrimidin-4(3H)-one. GTP + 4 H2O <=> Formate + 2,5-Diamino-6-(5-phospho-D-ribosylamino)pyrimidin-4(3H)-one + 2 Orthophosphate (R00425, EC 3.5.4.25). Catalysed by 3,4-dihydroxy 2-butanone 4-phosphate synthase / GTP cyclohydrolase II: ribA (M3M39_06420).
Step 2: 2,5-Diamino-6-(5-phospho-D-ribosylamino)pyrimidin-4(3H)-one <=> 5-Amino-6-(5'-phosphoribosylamino)uracil. 2,5-Diamino-6-(5-phospho-D-ribosylamino)pyrimidin-4(3H)-one + H2O <=> 5-Amino-6-(5'-phosphoribosylamino)uracil + Ammonia (R03459, EC 3.5.4.26). Catalysed by diaminohydroxyphosphoribosylaminopyrimidine deaminase / 5-amino-6-(5-phosphoribosylamino)uracil reductase: ribD (M3M39_06430).
Step 3: 5-Amino-6-(5'-phosphoribosylamino)uracil <=> 5-Amino-6-(5'-phospho-D-ribitylamino)uracil. 5-Amino-6-(5'-phospho-D-ribitylamino)uracil + NADP+ <=> 5-Amino-6-(5'-phosphoribosylamino)uracil + NADPH + H+ (R03458, EC 1.1.1.193). Catalysed by diaminohydroxyphosphoribosylaminopyrimidine deaminase / 5-amino-6-(5-phosphoribosylamino)uracil reductase: ribD.
Step 4: 5-Amino-6-(5'-phospho-D-ribitylamino)uracil <=> 5-Amino-6-(1-D-ribitylamino)uracil. Reaction R07280. No gene is listed for this step.
Step 5: New starting compound: D-Ribulose 5-phosphate <=> L-3,4-Dihydroxybutan-2-one 4-phosphate. D-Ribulose 5-phosphate <=> L-3,4-Dihydroxybutan-2-one 4-phosphate + Formate (R07281, EC 4.1.99.12). Catalysed by 3,4-dihydroxy 2-butanone 4-phosphate synthase / GTP cyclohydrolase II: ribA.
Step 6: 5-Amino-6-(1-D-ribitylamino)uracil + L-3,4-Dihydroxybutan-2-one 4-phosphate <=> 6,7-Dimethyl-8-(D-ribityl)lumazine. 5-Amino-6-(1-D-ribitylamino)uracil + L-3,4-Dihydroxybutan-2-one 4-phosphate <=> 6,7-Dimethyl-8-(D-ribityl)lumazine + 2 H2O + Orthophosphate (R04457, EC 2.5.1.78). Catalysed by 6,7-dimethyl-8-ribityllumazine synthase: ribH (M3M39_06415).
Step 7: 6,7-Dimethyl-8-(D-ribityl)lumazine <=> Riboflavin. 2 6,7-Dimethyl-8-(D-ribityl)lumazine <=> Riboflavin + 5-Amino-6-(1-D-ribitylamino)uracil (R00066, EC 2.5.1.9). Catalysed by riboflavin synthase: M3M39_06425.
Step 8: Riboflavin <=> FMN. ATP + Riboflavin <=> ADP + FMN (R00549, EC 2.7.1.26). Catalysed by riboflavin kinase / FMN adenylyltransferase: ribF (M3M39_04375).
Step 9: FMN <=> FAD. ATP + FMN <=> Diphosphate + FAD (R00161, EC 2.7.7.2). Catalysed by riboflavin kinase / FMN adenylyltransferase: ribF.

## Menaquinone biosynthesis, chorismate (+ polyprenyl-PP) => menaquinol (module M00116, partly present)
Step 1: Chorismate <=> Isochorismate (R01717, EC 5.4.4.2). Catalysed by menaquinone-specific isochorismate synthase: M3M39_01730.
Step 2: Isochorismate <=> 2-Succinyl-5-enolpyruvyl-6-hydroxy-3-cyclohexene-1-carboxylate. Isochorismate + 2-Oxoglutarate <=> 2-Succinyl-5-enolpyruvyl-6-hydroxy-3-cyclohexene-1-carboxylate + CO2 (R08165, EC 2.2.1.9). Catalysed by 2-succinyl-5-enolpyruvyl-6-hydroxy-3-cyclohexene-1-carboxylate synthase: menD (M3M39_01725).
Step 3: 2-Succinyl-5-enolpyruvyl-6-hydroxy-3-cyclohexene-1-carboxylate <=> (1R,6R)-6-Hydroxy-2-succinylcyclohexa-2,4-diene-1-carboxylate. 2-Succinyl-5-enolpyruvyl-6-hydroxy-3-cyclohexene-1-carboxylate <=> (1R,6R)-6-Hydroxy-2-succinylcyclohexa-2,4-diene-1-carboxylate + Pyruvate (R08166, EC 4.2.99.20). Catalysed by 2-succinyl-6-hydroxy-2,4-cyclohexadiene-1-carboxylate synthase: menH (M3M39_01720).
Step 4: (1R,6R)-6-Hydroxy-2-succinylcyclohexa-2,4-diene-1-carboxylate <=> 2-Succinylbenzoate. 2-Succinylbenzoate + H2O <=> (1R,6R)-6-Hydroxy-2-succinylcyclohexa-2,4-diene-1-carboxylate (R04031, EC 4.2.1.113). Catalysed by o-succinylbenzoate synthase: M3M39_01715.
Step 5: 2-Succinylbenzoate <=> 2-Succinylbenzoyl-CoA. ATP + 2-Succinylbenzoate + CoA <=> AMP + Diphosphate + 2-Succinylbenzoyl-CoA (R04030, EC 6.2.1.26). Catalysed by o-succinylbenzoate---CoA ligase: M3M39_01580.
Step 6: 2-Succinylbenzoyl-CoA <=> 1,4-Dihydroxy-2-naphthoyl-CoA. 2-Succinylbenzoyl-CoA <=> 1,4-Dihydroxy-2-naphthoyl-CoA + H2O (R07263, EC 4.1.3.36). Catalysed by naphthoate synthase: menB (M3M39_01585).
Step 7: 1,4-Dihydroxy-2-naphthoyl-CoA <=> 1,4-Dihydroxy-2-naphthoate. 1,4-Dihydroxy-2-naphthoyl-CoA + H2O <=> 1,4-Dihydroxy-2-naphthoate + CoA (R07262, EC 3.1.2.28). Catalysed by 1,4-dihydroxy-2-naphthoyl-CoA hydrolase: M3M39_01590.
Step 8: 1,4-Dihydroxy-2-naphthoate + all-trans-Polyprenyl diphosphate <=> Demethylmenaquinol. all-trans-Polyprenyl diphosphate + 1,4-Dihydroxy-2-naphthoate <=> Demethylmenaquinol + Diphosphate + CO2 (R10757, EC 2.5.1.74). Catalysed by 1,4-dihydroxy-2-naphthoate polyprenyltransferase: M3M39_01215.
Step 9: Demethylmenaquinol <=> Menaquinol. Reaction R09736. No gene is listed for this step.

## Lysine biosynthesis, DAP aminotransferase pathway, aspartate => lysine (module M00527, partly present)
Step 1: L-Aspartate <=> 4-Phospho-L-aspartate. Reaction R00480 (M3M39_01010), as in step 1 of module M00018.
Step 2: 4-Phospho-L-aspartate <=> L-Aspartate 4-semialdehyde. Reaction R02291 (M3M39_00980), as in step 2 of module M00018.
Step 3: L-Aspartate 4-semialdehyde <=> (2S,4S)-4-Hydroxy-2,3,4,5-tetrahydrodipicolinate. L-Aspartate 4-semialdehyde + Pyruvate <=> (2S,4S)-4-Hydroxy-2,3,4,5-tetrahydrodipicolinate + H2O (R10147, EC 4.3.3.7). Catalysed by 4-hydroxy-tetrahydrodipicolinate synthase: dapA (M3M39_00990).
Step 4: (2S,4S)-4-Hydroxy-2,3,4,5-tetrahydrodipicolinate <=> 2,3,4,5-Tetrahydrodipicolinate. 2,3,4,5-Tetrahydrodipicolinate + NAD+ + H2O <=> (2S,4S)-4-Hydroxy-2,3,4,5-tetrahydrodipicolinate + NADH + H+ (R04198, EC 1.17.1.8). Catalysed by 4-hydroxy-tetrahydrodipicolinate reductase: dapB (M3M39_00985). Alternatively: 2,3,4,5-Tetrahydrodipicolinate + NADP+ + H2O <=> (2S,4S)-4-Hydroxy-2,3,4,5-tetrahydrodipicolinate + NADPH + H+ (R04199, EC 1.17.1.8). Catalysed by 4-hydroxy-tetrahydrodipicolinate reductase: dapB.
Step 5: 2,3,4,5-Tetrahydrodipicolinate <=> LL-2,6-Diaminoheptanedioate. Reaction R07613. No gene is listed for this step.
Step 6: LL-2,6-Diaminoheptanedioate <=> meso-2,6-Diaminoheptanedioate (R02735, EC 5.1.1.7). Catalysed by diaminopimelate epimerase: dapF (M3M39_01015).
Step 7: meso-2,6-Diaminoheptanedioate <=> L-Lysine. meso-2,6-Diaminoheptanedioate <=> L-Lysine + CO2 (R00451, EC 4.1.1.20). Catalysed by diaminopimelate decarboxylase: lysA (M3M39_01005).

## C5 isoprenoid biosynthesis, mevalonate pathway (module M00095, partly present)
Step 1: Acetyl-CoA <=> Acetoacetyl-CoA. 2 Acetyl-CoA <=> CoA + Acetoacetyl-CoA (R00238, EC 2.3.1.9). Catalysed by acetyl-CoA C-acetyltransferase: M3M39_01645.
Step 2: Acetoacetyl-CoA + Acetyl-CoA <=> (S)-3-Hydroxy-3-methylglutaryl-CoA. (S)-3-Hydroxy-3-methylglutaryl-CoA + CoA <=> Acetyl-CoA + H2O + Acetoacetyl-CoA (R01978, EC 2.3.3.10). Catalysed by hydroxymethylglutaryl-CoA synthase: M3M39_04140.
Step 3: (S)-3-Hydroxy-3-methylglutaryl-CoA <=> (R)-Mevalonate. Reaction R02082. No gene is listed for this step.
Step 4: (R)-Mevalonate <=> (R)-5-Phosphomevalonate. ATP + (R)-Mevalonate <=> ADP + (R)-5-Phosphomevalonate (R02245, EC 2.7.1.36). Catalysed by mevalonate kinase: mvk (M3M39_05210).
Step 5: (R)-5-Phosphomevalonate <=> (R)-5-Diphosphomevalonate. ATP + (R)-5-Phosphomevalonate <=> ADP + (R)-5-Diphosphomevalonate (R03245, EC 2.7.4.2). Catalysed by phosphomevalonate kinase: M3M39_05220.
Step 6: (R)-5-Diphosphomevalonate <=> Isopentenyl diphosphate. ATP + (R)-5-Diphosphomevalonate <=> ADP + Orthophosphate + Isopentenyl diphosphate + CO2 (R01121, EC 4.1.1.33). Catalysed by diphosphomevalonate decarboxylase: mvaD (M3M39_05215).
Step 7: Isopentenyl diphosphate <=> Dimethylallyl diphosphate (R01123, EC 5.3.3.2). Catalysed by isopentenyl-diphosphate Delta-isomerase: fni (M3M39_05225).

## Ornithine-ammonia cycle (module M00978, partly present)
Step 1: Ammonia <=> L-Glutamine. ATP + L-Glutamate + Ammonia <=> ADP + Orthophosphate + L-Glutamine (R00253, EC 6.3.1.2). Catalysed by glutamine synthetase: glnA (M3M39_07155).
Step 2: L-Glutamine <=> Carbamoyl phosphate. 2 ATP + L-Glutamine + HCO3- + H2O <=> 2 ADP + Orthophosphate + L-Glutamate + Carbamoyl phosphate (R00575, EC 6.3.5.5). Catalysed by carbamoyl-phosphate synthase large subunit: carB (M3M39_01100), M3M39_05125; carbamoyl-phosphate synthase small subunit: M3M39_01105, M3M39_05130.
Step 3: Carbamoyl phosphate <=> L-Citrulline. Reaction R01398. No gene is listed for this step.
Step 4: L-Citrulline <=> N-(L-Arginino)succinate. ATP + L-Citrulline + L-Aspartate <=> AMP + Diphosphate + N-(L-Arginino)succinate (R01954, EC 6.3.4.5). Catalysed by argininosuccinate synthase: M3M39_04755.
Step 5: N-(L-Arginino)succinate <=> L-Arginine. N-(L-Arginino)succinate <=> Fumarate + L-Arginine (R01086, EC 4.3.2.1). Catalysed by argininosuccinate lyase: argH (M3M39_04760).
Step 6: L-Arginine <=> CO2 + Ammonia. Reaction R13308. No gene is listed for this step.

## Further reactions
  (S)-3-Hydroxy-3-methylglutaryl-CoA <=> (R)-Mevalonate. (R)-Mevalonate + CoA + 2 NAD+ <=> (S)-3-Hydroxy-3-methylglutaryl-CoA + 2 NADH + 2 H+ (R02081, EC 1.1.1.88). Catalysed by hydroxymethylglutaryl-CoA reductase: M3M39_07395.
  Pyruvate <=> (S)-2-Acetolactate. (S)-2-Acetolactate + CO2 <=> 2 Pyruvate (R00226, EC 2.2.1.6). Catalysed by acetolactate synthase I/II/III large subunit: alsS (M3M39_06335).
  2-Oxobutanoate <=> (S)-2-Aceto-2-hydroxybutanoate. Pyruvate + 2-Oxobutanoate <=> (S)-2-Aceto-2-hydroxybutanoate + CO2 (R08648, EC 2.2.1.6). Catalysed by acetolactate synthase I/II/III large subunit: alsS.
  Hydrogen peroxide <=> Oxygen. 2 Hydrogen peroxide <=> Oxygen + 2 H2O (R00009, EC 1.11.1.6). Catalysed by catalase: M3M39_01055.
  Glyoxylate + L-Glutamate <=> 2-Oxoglutarate + Glycine. Glycine + 2-Oxoglutarate <=> Glyoxylate + L-Glutamate (R00372, EC 2.6.1.-). Catalysed by 2-aminoadipate transaminase: M3M39_02100.
  Glycine <=> L-Serine. 5,10-Methylenetetrahydrofolate + Glycine + H2O <=> Tetrahydrofolate + L-Serine (R00945, EC 2.1.2.1). Catalysed by glycine hydroxymethyltransferase: M3M39_02545, M3M39_06290.
  D-Fructose 6-phosphate <=> D-Mannose 6-phosphate. D-Mannose 6-phosphate <=> D-Fructose 6-phosphate (R00772, EC 5.3.1.8). Catalysed by mannose-6-phosphate isomerase: M3M39_02785.
  Anthraniloyl-CoA <=> 2-Methylquinolin-4-ol. Anthraniloyl-CoA + 2 Malonyl-CoA <=> 2-Methylquinolin-4-ol + 3 CO2 + 3 CoA (R12049, EC 2.3.1.-). Catalysed by acyl carrier protein: M3M39_00390, M3M39_00450, M3M39_05305.
  Indoleglycerol phosphate <=> Indole. Indoleglycerol phosphate <=> Indole + D-Glyceraldehyde 3-phosphate (R02340, EC 4.2.1.20). Catalysed by tryptophan synthase alpha chain: trpA; tryptophan synthase beta chain: trpB.
  L-Methionine <=> S-Adenosyl-L-methionine. Orthophosphate + Diphosphate + S-Adenosyl-L-methionine <=> ATP + L-Methionine + H2O (R00177, EC 2.5.1.6). Catalysed by S-adenosylmethionine synthetase: metK (M3M39_04170).
  Shikimate <=> Shikimate 3-phosphate. ATP + Shikimate <=> ADP + Shikimate 3-phosphate (R02412, EC 2.7.1.71). Catalysed by shikimate kinase: M3M39_02025.
  Shikimate 3-phosphate <=> 5-O-(1-Carboxyvinyl)-3-phosphoshikimate. Phosphoenolpyruvate + Shikimate 3-phosphate <=> Orthophosphate + 5-O-(1-Carboxyvinyl)-3-phosphoshikimate (R03460, EC 2.5.1.19). Catalysed by 3-phosphoshikimate 1-carboxyvinyltransferase: aroA (M3M39_02015).
  5-O-(1-Carboxyvinyl)-3-phosphoshikimate <=> Chorismate. 5-O-(1-Carboxyvinyl)-3-phosphoshikimate <=> Chorismate + Orthophosphate (R01714, EC 4.2.3.5). Catalysed by chorismate synthase: aroC (M3M39_02005).
  2-Dehydropantoate <=> (R)-Pantoate. (R)-Pantoate + NADP+ <=> 2-Dehydropantoate + NADPH + H+ (R02472, EC 1.1.1.169). Catalysed by 2-dehydropantoate 2-reductase: M3M39_02095.
  Chorismate <=> Prephenate (R01715, EC 5.4.99.5). Catalysed by chorismate mutase: M3M39_02000; chorismate mutase: M3M39_04200.
  L-Glutamate + L-Cysteine => gamma-L-Glutamyl-L-cysteine. ATP + L-Glutamate + L-Cysteine <=> ADP + Orthophosphate + gamma-L-Glutamyl-L-cysteine (R00894, EC 6.3.2.2). Catalysed by glutamate---cysteine ligase: M3M39_05540.
  trans,trans-Farnesyl diphosphate <=> di-trans,poly-cis-Undecaprenyl diphosphate. trans,trans-Farnesyl diphosphate + 8 Isopentenyl diphosphate <=> di-trans,poly-cis-Undecaprenyl diphosphate + 8 Diphosphate (R06447, EC 2.5.1.31). Catalysed by undecaprenyl diphosphate synthase: M3M39_04315.
  Acyl-carrier protein + Malonyl-CoA <=> Malonyl-[acyl-carrier protein]. Malonyl-CoA + Acyl-carrier protein <=> CoA + Malonyl-[acyl-carrier protein] (R01626, EC 2.3.1.39). Catalysed by [acyl-carrier-protein] S-malonyltransferase: M3M39_00385.
  Acetyl-CoA <=> Malonyl-CoA. ATP + Acetyl-CoA + HCO3- <=> ADP + Orthophosphate + Malonyl-CoA (R00742, EC 6.4.1.2). Catalysed by acetyl-CoA carboxylase, biotin carboxylase subunit: M3M39_00360; acetyl-CoA carboxylase carboxyl transferase subunit alpha: M3M39_00350; acetyl-CoA carboxylase carboxyl transferase subunit beta: M3M39_00355; acetyl-CoA carboxylase biotin carboxyl carrier protein: M3M39_00370.
  Malonyl-CoA <=> Dodecanoyl-[acyl-carrier protein]. Malonyl-CoA + Acetyl-CoA <=> Dodecanoyl-[acyl-carrier protein] (R11671). Catalysed by 3-oxoacyl-[acyl-carrier protein] reductase: fabG (M3M39_00380); enoyl-[acyl-carrier protein] reductase I: fabI (M3M39_00345); [acyl-carrier-protein] S-malonyltransferase: M3M39_00385.
  Pyruvate <=> Phosphoenolpyruvate. ATP + Pyruvate <=> ADP + Phosphoenolpyruvate (R00200, EC 2.7.1.40). Catalysed by pyruvate kinase: pyk (M3M39_04570).
  Dimethylallyl diphosphate <=> tRNA containing 6-isopentenyladenosine. Dimethylallyl diphosphate + tRNA adenine <=> Diphosphate + tRNA containing 6-isopentenyladenosine (R01122, EC 2.5.1.75). Catalysed by tRNA dimethylallyltransferase: miaA (M3M39_05450).
  Menaquinone <=> Menaquinol. Menaquinone + H+ + NADH <=> Menaquinol + NAD+ (R02964, EC 1.6.5.2). Catalysed by NAD(P)H dehydrogenase (quinone): M3M39_00605.
  Phylloquinol <=> Phylloquinone. Phylloquinone + NADH + H+ <=> Phylloquinol + NAD+ (R03816, EC 1.6.5.2). Catalysed by NAD(P)H dehydrogenase (quinone): M3M39_00605.
  (S)-2-Acetolactate <=> (R)-Acetoin. (S)-2-Acetolactate <=> (R)-Acetoin + CO2 (R02948, EC 4.1.1.5). Catalysed by acetolactate decarboxylase: budA (M3M39_06330).
  Diacetyl <=> (S)-Acetoin. Diacetyl + NADH + H+ <=> (S)-Acetoin + NAD+ (R09078, EC 1.1.1.304). Catalysed by meso-butanediol dehydrogenase / (S,S)-butanediol dehydrogenase / diacetyl reductase: M3M39_03440, M3M39_04405.
  3-Phospho-D-glycerate <=> 3-Phospho-D-glyceroyl phosphate. ATP + 3-Phospho-D-glycerate <=> ADP + 3-Phospho-D-glyceroyl phosphate (R01512, EC 2.7.2.3). Catalysed by phosphoglycerate kinase: M3M39_06730.
  3-Phospho-D-glycerate <=> 3-Phosphonooxypyruvate. 3-Phospho-D-glycerate + NAD+ <=> 3-Phosphonooxypyruvate + NADH + H+ (R01513, EC 1.1.1.95). Catalysed by D-3-phosphoglycerate dehydrogenase / 2-oxoglutarate reductase: M3M39_03415.
  2-(2'-Methylthio)ethylmalic acid <=> 3-(2'-Methylthio)ethylmalic acid (R08620, EC 4.2.1.170). Catalysed by 3-isopropylmalate/(R)-2-methylmalate dehydratase large subunit: leuC.
  L-Homocysteine <=> L-Methionine. S-Methyl-L-methionine + L-Homocysteine <=> 2 L-Methionine (R11063, EC 2.1.1.10). Catalysed by homocysteine S-methyltransferase: mmuM (M3M39_06995).
  2-Phospho-D-glycerate <=> Phosphoenolpyruvate. 2-Phospho-D-glycerate <=> Phosphoenolpyruvate + H2O (R00658, EC 4.2.1.11). Catalysed by enolase 1/2/3: eno (M3M39_06720).
  2-Phospho-D-glycerate <=> 3-Phospho-D-glycerate (R01518, EC 5.4.2.11). Catalysed by 2,3-bisphosphoglycerate-dependent phosphoglycerate mutase: M3M39_00025, M3M39_07100.
  Ammonia <=> L-Glutamine. L-Glutamine + H2O <=> L-Glutamate + Ammonia (R00256, EC 6.3.5.5). Catalysed by carbamoyl-phosphate synthase large subunit: carB, M3M39_05125; carbamoyl-phosphate synthase small subunit: M3M39_01105, M3M39_05130.
  L-Proline <=> (S)-1-Pyrroline-5-carboxylate. L-Proline + NAD+ <=> (S)-1-Pyrroline-5-carboxylate + NADH + H+ (R01248, EC 1.5.1.2). Catalysed by pyrroline-5-carboxylate reductase: proC (M3M39_00550).
  L-Proline <=> (S)-1-Pyrroline-5-carboxylate. L-Proline + NADP+ <=> (S)-1-Pyrroline-5-carboxylate + NADPH + H+ (R01251, EC 1.5.1.2). Catalysed by pyrroline-5-carboxylate reductase: proC.
  ATP + Glycerol <=> ADP + sn-Glycerol 3-phosphate (R00847, EC 2.7.1.30). Catalysed by glycerol kinase: glpK (M3M39_05235).
  Phosphatidate <=> CDP-diacylglycerol. CTP + Phosphatidate <=> Diphosphate + CDP-diacylglycerol (R01799, EC 2.7.7.41). Catalysed by phosphatidate cytidylyltransferase: M3M39_04320.
  Phosphatidate <=> 1-Acyl-sn-glycerol 3-phosphate. Phosphatidate + CoA <=> 1-Acyl-sn-glycerol 3-phosphate + Acyl-CoA (R02241, EC 2.3.1.51). Catalysed by 1-acyl-sn-glycerol-3-phosphate acyltransferase: M3M39_04275.
  1,2-Diacyl-sn-glycerol <=> Phosphatidate. ATP + 1,2-Diacyl-sn-glycerol <=> ADP + Phosphatidate (R02240, EC 2.7.1.107). Catalysed by diacylglycerol kinase (ATP): M3M39_03240.
  sn-Glycerol 3-phosphate <=> Glycerone phosphate. sn-Glycerol 3-phosphate + NAD+ <=> Glycerone phosphate + NADH + H+ (R00842, EC 1.1.1.94). Catalysed by glycerol-3-phosphate dehydrogenase (NAD(P)+): M3M39_06785.
  sn-Glycerol 3-phosphate <=> Glycerone phosphate. sn-Glycerol 3-phosphate + NADP+ <=> Glycerone phosphate + NADPH + H+ (R00844, EC 1.1.1.94). Catalysed by glycerol-3-phosphate dehydrogenase (NAD(P)+): M3M39_06785.
  sn-Glycerol 3-phosphate <=> 1-Acyl-sn-glycerol 3-phosphate. Acyl phosphate + sn-Glycerol 3-phosphate <=> 1-Acyl-sn-glycerol 3-phosphate + Orthophosphate (R12241, EC 2.3.1.275). Catalysed by acyl phosphate:glycerol-3-phosphate acyltransferase: plsY (M3M39_04710).
  D-Ribulose 5-phosphate <=> D-Xylulose 5-phosphate (R01529, EC 5.1.3.1). Catalysed by ribulose-phosphate 3-epimerase: rpe (M3M39_05340).
  D-Fructose 1,6-bisphosphate <=> Glycerone phosphate + D-Glyceraldehyde 3-phosphate (R01068, EC 4.1.2.13). Catalysed by fructose-bisphosphate aldolase, class II: M3M39_01045.
  D-Glyceraldehyde 3-phosphate <=> Glycerone phosphate (R01015, EC 5.3.1.1). Catalysed by triosephosphate isomerase (TIM): tpiA (M3M39_06725).
  D-Glyceraldehyde 3-phosphate <=> 3-Phospho-D-glyceroyl phosphate. D-Glyceraldehyde 3-phosphate + Orthophosphate + NAD+ <=> 3-Phospho-D-glyceroyl phosphate + NADH + H+ (R01061, EC 1.2.1.12). Catalysed by glyceraldehyde 3-phosphate dehydrogenase (phosphorylating): gap (M3M39_06735).
  D-Ribose 5-phosphate <=> 5-Phospho-alpha-D-ribose 1-diphosphate. ATP + D-Ribose 5-phosphate <=> AMP + 5-Phospho-alpha-D-ribose 1-diphosphate (R01049, EC 2.7.6.1). Catalysed by ribose-phosphate pyrophosphokinase: M3M39_03905, M3M39_07325.
  D-Ribose 5-phosphate <=> D-Ribulose 5-phosphate (R01056, EC 5.3.1.6). Catalysed by ribose 5-phosphate isomerase A: rpiA (M3M39_07090).
  L-2-Aminoadipate <=> 2-Oxoadipate. L-2-Aminoadipate + 2-Oxoglutarate <=> 2-Oxoadipate + L-Glutamate (R01939, EC 2.6.1.39). Catalysed by 2-aminoadipate transaminase: M3M39_02100.
  Indole <=> L-Tryptophan. L-Serine + Indole <=> L-Tryptophan + H2O (R00674, EC 4.2.1.20). Catalysed by tryptophan synthase alpha chain: trpA; tryptophan synthase beta chain: trpB.
  L-Arginine <=> L-Citrulline. L-Arginine + H2O <=> L-Citrulline + Ammonia (R00552, EC 3.5.3.6). Catalysed by arginine deiminase: M3M39_03510.
  Prephenate <=> 3-(4-Hydroxyphenyl)pyruvate. Prephenate + NAD+ <=> 3-(4-Hydroxyphenyl)pyruvate + CO2 + NADH + H+ (R01728, EC 1.3.1.12). Catalysed by prephenate dehydrogenase: M3M39_02020.
  (S)-Malate <=> Fumarate. (S)-Malate <=> Fumarate + H2O (R01082, EC 4.2.1.2). Catalysed by fumarate hydratase, class II: M3M39_00415.
  D-Glucose 1-phosphate <=> alpha-D-Glucose 6-phosphate (R00959, EC 5.4.2.2). Catalysed by phosphoglucomutase: M3M39_00540.
  alpha-D-Glucose 6-phosphate <=> beta-D-Glucose 6-phosphate (R02739, EC 5.3.1.9). Catalysed by glucose-6-phosphate isomerase: M3M39_06480.
  beta-D-Glucose 6-phosphate <=> D-Glucono-1,5-lactone 6-phosphate. beta-D-Glucose 6-phosphate + NADP+ <=> D-Glucono-1,5-lactone 6-phosphate + NADPH + H+ (R02736, EC 1.1.1.363, 1.1.1.49). Catalysed by glucose-6-phosphate 1-dehydrogenase: zwf (M3M39_00940).
  D-Glucono-1,5-lactone 6-phosphate <=> 6-Phospho-D-gluconate. D-Glucono-1,5-lactone 6-phosphate + H2O <=> 6-Phospho-D-gluconate (R02035, EC 3.1.1.31). Catalysed by 6-phosphogluconolactonase: M3M39_06640.
  6-Phospho-D-gluconate <=> D-Ribulose 5-phosphate. 6-Phospho-D-gluconate + NADP+ <=> D-Ribulose 5-phosphate + CO2 + NADPH + H+ (R01528, EC 1.1.1.44). Catalysed by 6-phosphogluconate dehydrogenase: gndA (M3M39_00945).
  6-Phospho-D-gluconate <=> D-Ribulose 5-phosphate. 6-Phospho-D-gluconate + NAD+ <=> D-Ribulose 5-phosphate + CO2 + NADH + H+ (R10221, EC 1.1.1.343). Catalysed by 6-phosphogluconate dehydrogenase: gndA.
  beta-D-Glucose 6-phosphate <=> D-Glucono-1,5-lactone 6-phosphate. beta-D-Glucose 6-phosphate + NAD+ <=> D-Glucono-1,5-lactone 6-phosphate + NADH + H+ (R10907, EC 1.1.1.363). Catalysed by glucose-6-phosphate 1-dehydrogenase: zwf.
  alpha-D-Glucose 6-phosphate <=> beta-D-Fructose 6-phosphate (R02740, EC 5.3.1.9). Catalysed by glucose-6-phosphate isomerase: M3M39_06480.
  alpha-D-Glucose 6-phosphate <=> D-Fructose 6-phosphate (R13199, EC 5.3.1.9). Catalysed by glucose-6-phosphate isomerase: M3M39_06480.
  D-Glucose 1-phosphate <=> D-Glucose 6-phosphate (R08639, EC 5.4.2.2). Catalysed by phosphoglucomutase: M3M39_00540.
  D-Glucose 6-phosphate <=> D-Glucose. ATP + D-Glucose <=> ADP + D-Glucose 6-phosphate (R00299, EC 2.7.1.2). Catalysed by glucokinase: M3M39_05465.
  D-Gluconic acid <=> 6-Phospho-D-gluconate. ATP + D-Gluconic acid <=> ADP + 6-Phospho-D-gluconate (R01737, EC 2.7.1.12). Catalysed by gluconokinase: gntK (M3M39_03380).
  D-Glucose 6-phosphate <=> D-Fructose 6-phosphate (R00771, EC 5.3.1.9). Catalysed by glucose-6-phosphate isomerase: M3M39_06480.
  AMP <=> ADP. ATP + AMP <=> 2 ADP (R00127, EC 2.7.4.3). Catalysed by adenylate kinase: M3M39_03095.
  IMP <=> Xanthosine 5'-phosphate. IMP + NAD+ + H2O <=> Xanthosine 5'-phosphate + NADH + H+ (R01130, EC 1.1.1.205). Catalysed by IMP dehydrogenase: M3M39_00765.
  Xanthosine 5'-phosphate <=> Xanthine. Xanthosine 5'-phosphate + Diphosphate <=> Xanthine + 5-Phospho-alpha-D-ribose 1-diphosphate (R02142, EC 2.4.2.22, 2.4.2.8). Catalysed by hypoxanthine phosphoribosyltransferase: hpt (M3M39_07215); xanthine phosphoribosyltransferase: M3M39_02960.
  L-Asparagine <=> L-Aspartate. L-Asparagine + H2O <=> L-Aspartate + Ammonia (R00485, EC 3.5.1.1). Catalysed by L-asparaginase: M3M39_02480.
  L-Asparagine <=> L-Aspartate. ATP + L-Aspartate + L-Glutamine + H2O <=> AMP + Diphosphate + L-Asparagine + L-Glutamate (R00578, EC 6.3.5.4). Catalysed by asparagine synthase (glutamine-hydrolysing): asnB (M3M39_02600).
  (S)-Lactate <=> Pyruvate. (S)-Lactate + NAD+ <=> Pyruvate + NADH + H+ (R00703, EC 1.1.1.27). Catalysed by L-lactate dehydrogenase: M3M39_02890, M3M39_06990.
  Ethanol <=> Acetaldehyde. Ethanol + NAD+ <=> Acetaldehyde + NADH + H+ (R00754, EC 1.1.1.1). Catalysed by acetaldehyde dehydrogenase / alcohol dehydrogenase: adhE (M3M39_00255); alcohol dehydrogenase, propanol-preferring: adhP (M3M39_00260).
  beta-D-Glucose <=> beta-D-Glucose 6-phosphate. ATP + beta-D-Glucose <=> ADP + beta-D-Glucose 6-phosphate (R01600, EC 2.7.1.2). Catalysed by glucokinase: M3M39_05465.
  alpha-D-Glucose <=> alpha-D-Glucose 6-phosphate. ATP + alpha-D-Glucose <=> ADP + alpha-D-Glucose 6-phosphate (R01786, EC 2.7.1.2). Catalysed by glucokinase: M3M39_05465.
  N6-Acetyl-LL-2,6-diaminoheptanedioate <=> LL-2,6-Diaminoheptanedioate. N6-Acetyl-LL-2,6-diaminoheptanedioate + H2O <=> Acetate + LL-2,6-Diaminoheptanedioate (R02733, EC 3.5.1.47). Catalysed by N-acetyldiaminopimelate deacetylase: M3M39_00995.
  (R,R)-Butane-2,3-diol <=> (R)-Acetoin. (R,R)-Butane-2,3-diol + NAD+ <=> (R)-Acetoin + NADH + H+ (R02946, EC 1.1.1.4). Catalysed by meso-butanediol dehydrogenase / (S,S)-butanediol dehydrogenase / diacetyl reductase: M3M39_03440, M3M39_04405.
  (S,S)-Butane-2,3-diol <=> (S)-Acetoin. (S,S)-Butane-2,3-diol + NAD+ <=> (S)-Acetoin + NADH + H+ (R03707, EC 1.1.1.76). Catalysed by meso-butanediol dehydrogenase / (S,S)-butanediol dehydrogenase / diacetyl reductase: M3M39_03440, M3M39_04405.
  Aminoimidazole ribotide <=> 5-Carboxyamino-1-(5-phospho-D-ribosyl)imidazole. ATP + Aminoimidazole ribotide + HCO3- <=> ADP + Orthophosphate + 5-Carboxyamino-1-(5-phospho-D-ribosyl)imidazole (R07404, EC 6.3.4.18). Catalysed by 5-(carboxyamino)imidazole ribonucleotide synthase: M3M39_03205.
  1-(5'-Phosphoribosyl)-5-amino-4-(N-succinocarboxamide)-imidazole <=> 1-(5'-Phosphoribosyl)-5-amino-4-imidazolecarboxamide. 1-(5'-Phosphoribosyl)-5-amino-4-(N-succinocarboxamide)-imidazole <=> Fumarate + 1-(5'-Phosphoribosyl)-5-amino-4-imidazolecarboxamide (R04559, EC 4.3.2.2). Catalysed by adenylosuccinate lyase: purB (M3M39_00425).
  N6-Acetyl-LL-2,6-diaminoheptanedioate <=> N-Acetyl-L-2-amino-6-oxopimelate. N6-Acetyl-LL-2,6-diaminoheptanedioate + 2-Oxoglutarate <=> N-Acetyl-L-2-amino-6-oxopimelate + L-Glutamate (R04467, EC 2.6.1.-). Catalysed by aminotransferase: M3M39_02885, M3M39_03470, M3M39_04135.
  meso-2,3-Butanediol <=> (R)-Acetoin. meso-2,3-Butanediol + NAD+ <=> (R)-Acetoin + NADH + H+ (R10505, EC 1.1.1.-). Catalysed by meso-butanediol dehydrogenase / (S,S)-butanediol dehydrogenase / diacetyl reductase: M3M39_03440, M3M39_04405.
  UDP-glucose <=> D-Glucose 1-phosphate. UTP + D-Glucose 1-phosphate <=> Diphosphate + UDP-glucose (R00289, EC 2.7.7.9). Catalysed by UTP--glucose-1-phosphate uridylyltransferase: galU (M3M39_00745).
  D-Fructose <=> D-Fructose 6-phosphate. ATP + D-Fructose <=> ADP + D-Fructose 6-phosphate (R00760, EC 2.7.1.4). Catalysed by fructokinase: M3M39_06485.
  Sucrose <=> D-Fructose. Sucrose + H2O <=> D-Fructose + D-Glucose (R00801, EC 3.2.1.20, 3.2.1.26). Catalysed by alpha-glucosidase: M3M39_00935; beta-fructofuranosidase: M3M39_00860.

## Other genes on the map
  plsX (M3M39_05310): phosphate acyltransferase PlsX [K03621; EC 2.3.1.274]

## Modules complete in this genome
  Tryptophan biosynthesis, chorismate => tryptophan (M00023)
  C10-C20 isoprenoid biosynthesis, bacteria (M00364)
  Threonine biosynthesis, aspartate => homoserine => threonine (M00018)
  Leucine biosynthesis, 2-oxoisovalerate => 2-oxoisocaproate (M00432)
